sbicolor_plastidial_model_duplicated (samseaver/omic_amn_mm): superpathway of branched chain amino acid biosynthesis
Organism: an organism or community that the file does not name
5 reactions and 3 genes.
The model file names no subsystems; reactions are grouped by the subsystem or pathway that their identifiers have in BiGG, VMH, KEGG or MetaCyc, so a group may be only a fragment of its pathway.

1. (R)-2,3-dihydroxy-3-methylbutanoate:NADP+ oxidoreductase (isomerizing) (rxn19027_d0_f), EC 1.1.1.86
   2,3-dihydroxy-isovalerate + NADP => NADPH + H+ + (2S)-2-hydroxy-2-methyl-3-oxobutanoate  (d0)
   Genes: Sobic.009G239900 or Sobic.003G239900

2. (R)-2,3-dihydroxy-3-methylbutanoate:NADP+ oxidoreductase (isomerizing) (rxn19027_d0_r), EC 1.1.1.86
   NADPH + H+ + (2S)-2-hydroxy-2-methyl-3-oxobutanoate => 2,3-dihydroxy-isovalerate + NADP  (d0)

3. 2,3-dihydroxy-3-methylbutanoate hydro-lyase (3-methyl-2-oxobutanoate-forming) (rxn19544_d0), EC 4.2.1.9
   2,3-dihydroxy-isovalerate => H2O + 3-Methyl-2-oxobutanoate  (d0)
   Genes: Sobic.007G167800

4. 2,3-dihydroxy-3-methylvalerate dehydrogenase (isomerizing) (rxn19029_d0_f), EC 1.1.1.86
   2,3-Dihydroxy-3-methylvalerate + NADP => 2-Aceto-2-hydroxybutanoate + NADPH + H+  (d0)
   Genes: Sobic.009G239900 or Sobic.003G239900

5. 2,3-dihydroxy-3-methylvalerate dehydrogenase (isomerizing) (rxn19029_d0_r), EC 1.1.1.86
   2-Aceto-2-hydroxybutanoate + NADPH + H+ => 2,3-Dihydroxy-3-methylvalerate + NADP  (d0)